The Consensus Genome-Scale Metabolic Model of Yeast (hongzhonglu/digital_cell_course): N-glycan biosynthesis
Organism: Saccharomyces cerevisiae S288C
23 reactions and 30 genes.

reaction | equation | compartment | EC | gene rule | PMID
r_0192: alpha 1,2-mannosyltransferase | beta-D-mannosyldiacetylchitobiosyldiphosphodolichol + GDP-alpha-D-mannose + H+ → alpha-D-mannosyl-beta-D-mannosyldiacetylchitobiosyldiphosphodolichol + GDP | Golgi | 2.4.1.- | KTR4 or KTR3 or KRE2 or YUR1 or KTR2 or KTR5 or KTR1 or KTR6 | 14752117, 21623372, 8631921, 9020857
r_0228: beta-1,4 mannosyltransferase | GDP-alpha-D-mannose + N,N'-diacetylchitobiosyldiphosphodolichol → beta-D-mannosyldiacetylchitobiosyldiphosphodolichol + GDP + H+ | cytoplasm | 2.4.1.142 | ALG1 | 6368538
r_0360: dolichol kinase | CTP + dolichol + H+ → CDP + dolichyl phosphate | cytoplasm | 2.7.1.108 | SEC59 | -
r_0361: dolichyl-phosphate D-mannosyltransferase | dolichyl phosphate [cytoplasm] + GDP-alpha-D-mannose [cytoplasm] → dolichyl D-mannosyl phosphate [endoplasmic reticulum] + GDP [cytoplasm] + H+ [cytoplasm] | several | 2.4.1.83 | DPM1 | -
r_0362: dolichyl-phosphate-mannose--protein mannosyltransferase | dolichyl D-mannosyl phosphate → dolichyl phosphate + mannan | endoplasmic reticulum | 2.4.1.109 | (PMT2 and PMT1) or PMT5 or PMT4 or PMT3 | -
r_4170: UDP-N-acetyl-D-glucosamine:dolichyl-phosphate N-acetyl-D-glucosamine phosphotransferase | dolichyl phosphate + UDP-N-acetyl-alpha-D-glucosamine ⇌ N-Acetyl-D-glucosaminyldiphosphodolichol + UMP | endoplasmic reticulum | 2.7.8.15 | ALG7 | -
r_4253: dolichyl beta-D-glucosyl phosphate:D-Glc-alpha-(1->3)-D-Glc-alpha-(1->3)-D-Man-alpha-(1->2)-D-Man-alpha-(1->2)-D-Man-alpha-(1->3)-[D-Man-alpha-(1->2)-D-Man-alpha-(1->3)-[D-Man-alpha-(1->2)-D-Man-alpha-(1->6)]-D-Man-alpha-(1->6)]-D-Man-beta-(1->4)-D-GlcNAc-beta-(1->4)-D-GlcNAc-diphosphodolichol alpha-1,2-glucosyltransferase | H+ + Dolichyl beta-D-glucosyl phosphate + G10599 ⇌ dolichyl phosphate + G00008 | endoplasmic reticulum | 2.4.1.256 | DIE2 | -
r_4313: Alpha-1,2-mannosyltransferase ALG9 (EC 2.4.1.259) (EC 2.4.1.261) (Asparagine-linked glycosylation protein 9) (Dol-P-Man:Man(6)GlcNAc(2)-PP-Dol alpha-1,2-mannosyltransferase) (Dol-P-Man:Man(8)GlcNAc(2)-PP-Dol alpha-1,2-mannosyltransferase) | dolichyl D-mannosyl phosphate + G10595 ⇌ dolichyl phosphate + G10596 | endoplasmic reticulum | 2.4.1.259, 2.4.1.261 | ALG9 | -
r_4314: Alpha-1,2-mannosyltransferase ALG9 (EC 2.4.1.259) (EC 2.4.1.261) (Asparagine-linked glycosylation protein 9) (Dol-P-Man:Man(6)GlcNAc(2)-PP-Dol alpha-1,2-mannosyltransferase) (Dol-P-Man:Man(8)GlcNAc(2)-PP-Dol alpha-1,2-mannosyltransferase) | dolichyl D-mannosyl phosphate + G10597 ⇌ dolichyl phosphate + G00007 | endoplasmic reticulum | 2.4.1.259, 2.4.1.261 | ALG9 | -
r_4316: Dol-P-Man:Man(7)GlcNAc(2)-PP-Dol alpha-1,6-mannosyltransferase (EC 2.4.1.260) (Asparagine-linked glycosylation protein 12) (Dolichyl-P-Man:Man(7)GlcNAc(2)-PP-dolichyl-alpha-1,6-mannosyltransferase) (Extracellular mutant protein 39) (Mannosyltransferase ALG12) | dolichyl D-mannosyl phosphate + G10596 ⇌ dolichyl phosphate + G10597 | endoplasmic reticulum | 2.4.1.260 | ALG12 | -
r_4320: dolichyl beta-D-glucosyl phosphate:D-Man-alpha-(1->2)-D-Man-alpha-(1->2)-D-Man-alpha-(1->3)-[D-Man-alpha-(1->2)-D-Man-alpha-(1->3)-[D-Man-alpha-(1->2)-D-Man-alpha-(1->6)]-D-Man-alpha-(1->6)]-D-Man-beta-(1->4)-D-GlcNAc-beta-(1->4)-D-GlcNAc-diphosphodolichol alpha-1,3-glucosyltransferase | H+ + Dolichyl beta-D-glucosyl phosphate + G00007 ⇌ dolichyl phosphate + G10598 | endoplasmic reticulum | 2.4.1.267 | ALG6 | -
r_4321: dolichyl beta-D-glucosyl phosphate:D-Glc-alpha-(1->3)-D-Man-alpha-(1->2)-D-Man-alpha-(1->2)-D-Man-alpha-(1->3)-[D-Man-alpha-(1->2)-D-Man-alpha-(1->3)-[D-Man-alpha-(1->2)-D-Man-alpha-(1->6)]-D-Man-alpha-(1->6)]-D-Man-beta-(1->4)-D-GlcNAc-beta-(1->4)-D-GlcNAc-diphosphodolichol alpha-1,3-glucosyltransferase | H+ + Dolichyl beta-D-glucosyl phosphate + G10598 ⇌ dolichyl phosphate + G10599 | endoplasmic reticulum | 2.4.1.265 | ALG8 | -
r_4328: UDPglucose:dolichyl-phosphate beta-D-glucosyltransferase | dolichyl phosphate + UDP-D-glucose ⇌ 2 H+ + UDP + Dolichyl beta-D-glucosyl phosphate | endoplasmic reticulum | 2.4.1.117 | ALG5 | -
r_4241: Mannosyl-oligosaccharide glucosidase (EC 3.2.1.106) (Processing A-glucosidase I) (Glucosidase I) | H2O + G00009 ⇌ G00171 + D-glucose | endoplasmic reticulum | 3.2.1.106 | CWH41 | -
r_4165: Glucosidase 2 subunit alpha (EC 3.2.1.84) (Alpha-glucosidase II subunit alpha) (Glucosidase II subunit alpha) (Reversal of TOR2 lethality protein 2) | H2O + G00171 ⇌ D-glucose + G00010 | endoplasmic reticulum | 3.2.1.84 | ROT2 | -
r_4166: Glucosidase 2 subunit alpha (EC 3.2.1.84) (Alpha-glucosidase II subunit alpha) (Glucosidase II subunit alpha) (Reversal of TOR2 lethality protein 2) | H2O + G00010 ⇌ D-glucose + G00011 | endoplasmic reticulum | 3.2.1.84 | ROT2 | -
r_4271: Endoplasmic reticulum mannosyl-oligosaccharide 1,2-alpha-mannosidase (EC 3.2.1.113) (ER alpha-1,2-mannosidase) (Man(9)-alpha-mannosidase) | 4 H2O + G00011 ⇌ G00012 + 4 D-mannose | endoplasmic reticulum | 3.2.1.113, 3.2.1.- | MNS1 or MNL2 | -
r_4272: alpha 1,2-mannosyloligosaccharide alpha-D-mannohydrolase | H2O + G00011 ⇌ G10694 + D-mannose | endoplasmic reticulum | 3.2.1.113, 3.2.1.- | MNS1 or MNL2 | -
r_4242: Initiation-specific alpha-1,6-mannosyltransferase (EC 2.4.1.232) (Outer chain elongation protein 1) | GDP-alpha-D-mannose + G10694 ⇌ H+ + GDP + G01813 | endoplasmic reticulum | 2.4.1.232 | OCH1 | -
r_4243: Alpha-1,3/1,6-mannosyltransferase ALG2 (EC 2.4.1.132) (EC 2.4.1.257) (Asparagine-linked glycosylation protein 2) (GDP-Man:Man(1)GlcNAc(2)-PP-Dol alpha-1,3-mannosyltransferase) (GDP-Man:Man(1)GlcNAc(2)-PP-dolichol mannosyltransferase) (GDP-Man:Man(2)GlcNAc(2)-PP-Dol alpha-1,6-mannosyltransferase) | GDP-alpha-D-mannose + G00003 ⇌ H+ + GDP + G00004 | endoplasmic reticulum | 2.4.1.132, 2.4.1.257 | ALG2 | -
r_4244: GDP-D-mannose:D-Man-alpha-(1->3)-D-Man-beta-(1->4)-D-GlcNAc-beta-(1->4)-D-GlcNAc-diphosphodolichol alpha-6-mannosyltransferase | GDP-alpha-D-mannose + G00004 ⇌ H+ + GDP + G00005 | endoplasmic reticulum | 2.4.1.132, 2.4.1.257 | ALG2 | -
r_4310: GDP-mannose:glycolipid 1,2-alpha-D-mannosyltransferase | 2 GDP-alpha-D-mannose + G00005 ⇌ 2 H+ + 2 GDP + G10526 | endoplasmic reticulum | 2.4.1.131 | ALG11 | -
r_4311: GDP-mannose:glycolipid 1,2-alpha-D-mannosyltransferase | 2 GDP-alpha-D-mannose + G10526 ⇌ 2 H+ + 2 GDP + G00006 | endoplasmic reticulum | 2.4.1.131 | ALG11 | -